Aminobenzoate degradation in Ehrlichia chaffeensis str. Wakulla
Subsystem of 1249656.3 (emmamglass/PATHGENN), a genome-scale metabolic model of Ehrlichia chaffeensis str. Wakulla. It holds 3 reactions and 1 gene.
The model file names no subsystems; reactions are grouped by the subsystem or pathway that their identifiers have in BiGG, VMH, KEGG or MetaCyc, so a group may be only a fragment of its pathway.
Gene identifiers with a prefix, such as lagg:B0E33_10030, appear to be sequence matches in KEGG and can belong to other species.

1. Acylamide aminohydrolase, EC 3.5.1.4
   Benzamide + H2O => Benzoate + NH3  (cytosol)
   Genes: lagg:B0E33_10030

2. rxn03592, EC 1.14.12.-
   NH3 + Protocatechuate => O2 + 3 H+ + ABEE  (cytosol)

3. rxn03882, EC 6.4.1.-
   Phenylphosphate + H2O + CO2 => Phosphate + H+ + 4-Hydroxybenzoate  (cytosol)